A KEGG organism pathway
Organism: Commensalibacter melissae AMU001 (Prokaryotes > Bacteria > Alphaproteobacteria > Commensalibacter)
Genes are placed on KEGG's reference pathway by orthology. The organism may not use every step.

Reaction sequence 1:
1. UDP-glucose => UDP-glucuronate. UDP-glucose + H2O + 2 NAD+ <=> UDP-glucuronate + 2 NADH + 2 H+ (R00286, EC 1.1.1.22). Catalysed by UDPglucose 6-dehydrogenase: D9V35_00525.
2. UDP-glucuronate <=> UDP-D-galacturonate (R01385, EC 5.1.3.6). Catalysed by UDP-glucuronate 4-epimerase: D9V35_01115.

The pathway described above: Ascorbate and aldarate metabolism - Commensalibacter melissae AMU001
KEGG pathway coq00053
Class: Metabolism > Carbohydrate metabolism

Modules complete in this genome:
UDP-GlcA/GalA biosynthesis, UDP-Glc => UDP-GlcA => UDP-GalA (M00999)
